Biosynthesis of secondary metabolites - Brevundimonas sp. DS20 (part 1 of 3)
KEGG pathway brd01110
Organism: Brevundimonas sp. DS20 (Prokaryotes > Bacteria > Alphaproteobacteria > Brevundimonas)
Projected from a reference pathway through KEGG orthologs, so not all of it need apply to this organism.
Class: Pathway map

Histidine biosynthesis, PRPP => histidine (module M00026, complete in this genome):
1) 5-Phospho-alpha-D-ribose 1-diphosphate <=> 1-(5-Phospho-D-ribosyl)-ATP. 1-(5-Phospho-D-ribosyl)-ATP + Diphosphate <=> ATP + 5-Phospho-alpha-D-ribose 1-diphosphate (R01071, EC 2.4.2.17). Catalysed by ATP phosphoribosyltransferase: JL11_00630.
2) 1-(5-Phospho-D-ribosyl)-ATP <=> Phosphoribosyl-AMP. 1-(5-Phospho-D-ribosyl)-ATP + H2O <=> Phosphoribosyl-AMP + Diphosphate (R04035, EC 3.6.1.31). Catalysed by phosphoribosyl-AMP cyclohydrolase / phosphoribosyl-ATP pyrophosphohydrolase: JL11_00660.
3) Phosphoribosyl-AMP <=> 5-(5-Phospho-D-ribosylaminoformimino)-1-(5-phosphoribosyl)-imidazole-4-carboxamide. Phosphoribosyl-AMP + H2O <=> 5-(5-Phospho-D-ribosylaminoformimino)-1-(5-phosphoribosyl)-imidazole-4-carboxamide (R04037, EC 3.5.4.19). Catalysed by phosphoribosyl-AMP cyclohydrolase / phosphoribosyl-ATP pyrophosphohydrolase: JL11_00660.
4) 5-(5-Phospho-D-ribosylaminoformimino)-1-(5-phosphoribosyl)-imidazole-4-carboxamide <=> N-(5'-Phospho-D-1'-ribulosylformimino)-5-amino-1-(5''-phospho-D-ribosyl)-4-imidazolecarboxamide (R04640, EC 5.3.1.16). Catalysed by phosphoribosylformimino-5-aminoimidazole carboxamide ribotide isomerase: JL11_00650.
5) N-(5'-Phospho-D-1'-ribulosylformimino)-5-amino-1-(5''-phospho-D-ribosyl)-4-imidazolecarboxamide <=> D-erythro-1-(Imidazol-4-yl)glycerol 3-phosphate. N-(5'-Phospho-D-1'-ribulosylformimino)-5-amino-1-(5''-phospho-D-ribosyl)-4-imidazolecarboxamide + L-Glutamine <=> D-erythro-1-(Imidazol-4-yl)glycerol 3-phosphate + 1-(5'-Phosphoribosyl)-5-amino-4-imidazolecarboxamide + L-Glutamate (R04558, EC 4.3.2.10). Catalysed by imidazole glycerol-phosphate synthase subunit HisF: JL11_00655; imidazole glycerol-phosphate synthase subunit HisH: hisH (JL11_00645).
6) D-erythro-1-(Imidazol-4-yl)glycerol 3-phosphate <=> 3-(Imidazol-4-yl)-2-oxopropyl phosphate. D-erythro-1-(Imidazol-4-yl)glycerol 3-phosphate <=> 3-(Imidazol-4-yl)-2-oxopropyl phosphate + H2O (R03457, EC 4.2.1.19). Catalysed by imidazoleglycerol-phosphate dehydratase / histidinol-phosphatase: JL11_00640.
7) 3-(Imidazol-4-yl)-2-oxopropyl phosphate <=> L-Histidinol phosphate. L-Histidinol phosphate + 2-Oxoglutarate <=> 3-(Imidazol-4-yl)-2-oxopropyl phosphate + L-Glutamate (R03243, EC 2.6.1.9). Catalysed by histidinol-phosphate aminotransferase: JL11_01725.
8) L-Histidinol phosphate <=> L-Histidinol. L-Histidinol phosphate + H2O <=> L-Histidinol + Orthophosphate (R03013, EC 3.1.3.15). Catalysed by imidazoleglycerol-phosphate dehydratase / histidinol-phosphatase: JL11_00640.
9) L-Histidinol <=> L-Histidinal. L-Histidinol + NAD+ <=> L-Histidinal + NADH + H+ (R03012, EC 1.1.1.23). Catalysed by histidinol dehydrogenase: JL11_00635.
10) L-Histidinal <=> L-Histidine. L-Histidinal + H2O + NAD+ <=> L-Histidine + NADH + H+ (R01163, EC 1.1.1.23). Catalysed by histidinol dehydrogenase: JL11_00635.

C5 isoprenoid biosynthesis, non-mevalonate pathway (module M00096, complete in this genome):
1) D-Glyceraldehyde 3-phosphate + Pyruvate <=> 1-Deoxy-D-xylulose 5-phosphate. Pyruvate + D-Glyceraldehyde 3-phosphate <=> 1-Deoxy-D-xylulose 5-phosphate + CO2 (R05636, EC 2.2.1.7). Catalysed by 1-deoxy-D-xylulose-5-phosphate synthase: JL11_15695.
2) 1-Deoxy-D-xylulose 5-phosphate <=> 2-C-Methyl-D-erythritol 4-phosphate. 2-C-Methyl-D-erythritol 4-phosphate + NADP+ <=> 1-Deoxy-D-xylulose 5-phosphate + NADPH + H+ (R05688, EC 1.1.1.267). Catalysed by 1-deoxy-D-xylulose-5-phosphate reductoisomerase: JL11_10105.
3) 2-C-Methyl-D-erythritol 4-phosphate <=> 4-(Cytidine 5'-diphospho)-2-C-methyl-D-erythritol. 2-C-Methyl-D-erythritol 4-phosphate + CTP <=> 4-(Cytidine 5'-diphospho)-2-C-methyl-D-erythritol + Diphosphate (R05633, EC 2.7.7.60). Catalysed by 2-C-methyl-D-erythritol 4-phosphate cytidylyltransferase / 2-C-methyl-D-erythritol 2,4-cyclodiphosphate synthase: JL11_12290.
4) 4-(Cytidine 5'-diphospho)-2-C-methyl-D-erythritol <=> 2-Phospho-4-(cytidine 5'-diphospho)-2-C-methyl-D-erythritol. 4-(Cytidine 5'-diphospho)-2-C-methyl-D-erythritol + ATP <=> 2-Phospho-4-(cytidine 5'-diphospho)-2-C-methyl-D-erythritol + ADP (R05634, EC 2.7.1.148). Catalysed by 4-diphosphocytidyl-2-C-methyl-D-erythritol kinase: JL11_15605.
5) 2-Phospho-4-(cytidine 5'-diphospho)-2-C-methyl-D-erythritol <=> 2-C-Methyl-D-erythritol 2,4-cyclodiphosphate. 2-Phospho-4-(cytidine 5'-diphospho)-2-C-methyl-D-erythritol <=> 2-C-Methyl-D-erythritol 2,4-cyclodiphosphate + CMP (R05637, EC 4.6.1.12). Catalysed by 2-C-methyl-D-erythritol 4-phosphate cytidylyltransferase / 2-C-methyl-D-erythritol 2,4-cyclodiphosphate synthase: JL11_12290.
6) 2-C-Methyl-D-erythritol 2,4-cyclodiphosphate <=> 1-Hydroxy-2-methyl-2-butenyl 4-diphosphate. 2-C-Methyl-D-erythritol 2,4-cyclodiphosphate + 2 Reduced ferredoxin <=> 1-Hydroxy-2-methyl-2-butenyl 4-diphosphate + H2O + 2 Oxidized ferredoxin (R08689, EC 1.17.7.1). Catalysed by (E)-4-hydroxy-3-methylbut-2-enyl-diphosphate synthase: JL11_02480. Alternatively: 1-Hydroxy-2-methyl-2-butenyl 4-diphosphate + H2O + Oxidized flavodoxin <=> 2-C-Methyl-D-erythritol 2,4-cyclodiphosphate + Reduced flavodoxin (R10859, EC 1.17.7.3). Catalysed by (E)-4-hydroxy-3-methylbut-2-enyl-diphosphate synthase: JL11_02480.
7) 1-Hydroxy-2-methyl-2-butenyl 4-diphosphate <=> Isopentenyl diphosphate. 1-Hydroxy-2-methyl-2-butenyl 4-diphosphate + 2 Reduced ferredoxin + 2 H+ <=> Isopentenyl diphosphate + 2 Oxidized ferredoxin + H2O (R05884, EC 1.17.7.4). Catalysed by 4-hydroxy-3-methylbut-2-en-1-yl diphosphate reductase: ispH (JL11_14515).
8) Isopentenyl diphosphate <=> Dimethylallyl diphosphate (R01123, EC 5.3.3.2). Catalysed by isopentenyl-diphosphate Delta-isomerase: JL11_05920.

Shikimate pathway, phosphoenolpyruvate + erythrose-4P => chorismate (module M00022, complete in this genome):
1) Phosphoenolpyruvate + D-Erythrose 4-phosphate <=> 2-Dehydro-3-deoxy-D-arabino-heptonate 7-phosphate. Phosphoenolpyruvate + D-Erythrose 4-phosphate + H2O <=> 2-Dehydro-3-deoxy-D-arabino-heptonate 7-phosphate + Orthophosphate (R01826, EC 2.5.1.54). Catalysed by 3-deoxy-7-phosphoheptulonate synthase: JL11_11395.
2) 2-Dehydro-3-deoxy-D-arabino-heptonate 7-phosphate <=> 3-Dehydroquinate. 2-Dehydro-3-deoxy-D-arabino-heptonate 7-phosphate <=> 3-Dehydroquinate + Orthophosphate (R03083, EC 4.2.3.4). Catalysed by 3-dehydroquinate synthase: JL11_10295.
3) 3-Dehydroquinate <=> 3-Dehydroshikimate. 3-Dehydroquinate <=> 3-Dehydroshikimate + H2O (R03084, EC 4.2.1.10). Catalysed by 3-dehydroquinate dehydratase II: JL11_08955.
4) 3-Dehydroshikimate <=> Shikimate. Shikimate + NADP+ <=> 3-Dehydroshikimate + NADPH + H+ (R02413, EC 1.1.1.25). Catalysed by shikimate dehydrogenase: JL11_03335.
5) Shikimate <=> Shikimate 3-phosphate. ATP + Shikimate <=> ADP + Shikimate 3-phosphate (R02412, EC 2.7.1.71). Catalysed by shikimate kinase: JL11_10290.
6) Shikimate 3-phosphate <=> 5-O-(1-Carboxyvinyl)-3-phosphoshikimate. Phosphoenolpyruvate + Shikimate 3-phosphate <=> Orthophosphate + 5-O-(1-Carboxyvinyl)-3-phosphoshikimate (R03460, EC 2.5.1.19). Catalysed by 3-phosphoshikimate 1-carboxyvinyltransferase: JL11_04945.
7) 5-O-(1-Carboxyvinyl)-3-phosphoshikimate <=> Chorismate. 5-O-(1-Carboxyvinyl)-3-phosphoshikimate <=> Chorismate + Orthophosphate (R01714, EC 4.2.3.5). Catalysed by chorismate synthase: JL11_09410.

Tryptophan biosynthesis, chorismate => tryptophan (module M00023, complete in this genome):
1) Chorismate <=> Anthranilate. Chorismate + Ammonia <=> Anthranilate + Pyruvate + H2O (R00985, EC 4.1.3.27). Catalysed by anthranilate synthase component I: JL11_10190; anthranilate synthase component II: JL11_10180. Alternatively: Chorismate + L-Glutamine <=> Anthranilate + Pyruvate + L-Glutamate (R00986, EC 4.1.3.27). Catalysed by anthranilate synthase component I: JL11_10190; anthranilate synthase component II: JL11_10180.
2) Anthranilate <=> N-(5-Phospho-D-ribosyl)anthranilate. N-(5-Phospho-D-ribosyl)anthranilate + Diphosphate <=> Anthranilate + 5-Phospho-alpha-D-ribose 1-diphosphate (R01073, EC 2.4.2.18). Catalysed by anthranilate phosphoribosyltransferase: JL11_10175.
3) N-(5-Phospho-D-ribosyl)anthranilate <=> 1-(2-Carboxyphenylamino)-1-deoxy-D-ribulose 5-phosphate (R03509, EC 5.3.1.24). Catalysed by phosphoribosylanthranilate isomerase: JL11_01590.
4) 1-(2-Carboxyphenylamino)-1-deoxy-D-ribulose 5-phosphate <=> Indoleglycerol phosphate. 1-(2-Carboxyphenylamino)-1-deoxy-D-ribulose 5-phosphate <=> Indoleglycerol phosphate + CO2 + H2O (R03508, EC 4.1.1.48). Catalysed by indole-3-glycerol phosphate synthase: JL11_10170.
5) Indoleglycerol phosphate <=> L-Tryptophan. L-Serine + Indoleglycerol phosphate <=> L-Tryptophan + D-Glyceraldehyde 3-phosphate + H2O (R02722, EC 4.2.1.20). Catalysed by tryptophan synthase alpha chain: trpA (JL11_01575); tryptophan synthase beta chain: JL11_01585.

Glyoxylate cycle (module M00012, complete in this genome):
1) Acetyl-CoA + Oxaloacetate <=> Citrate. Citrate + CoA <=> Acetyl-CoA + H2O + Oxaloacetate (R00351, EC 2.3.3.1). Catalysed by citrate synthase: JL11_01620, gltA (JL11_10150).
2) Citrate <=> cis-Aconitate. Citrate <=> cis-Aconitate + H2O (R01325, EC 4.2.1.3). Catalysed by aconitate hydratase A / 2-methylisocitrate dehydratase: JL11_04670.
3) cis-Aconitate <=> Isocitrate. Isocitrate <=> cis-Aconitate + H2O (R01900, EC 4.2.1.3). Catalysed by aconitate hydratase A / 2-methylisocitrate dehydratase: JL11_04670.
4) Isocitrate <=> Glyoxylate. Isocitrate <=> Succinate + Glyoxylate (R00479, EC 4.1.3.1). Catalysed by isocitrate/methylisocitrate lyase: JL11_07295.
5) Acetyl-CoA + Glyoxylate <=> (S)-Malate. (S)-Malate + CoA <=> Acetyl-CoA + H2O + Glyoxylate (R00472, EC 2.3.3.9). Catalysed by malate synthase: JL11_04870.
6) (S)-Malate <=> Oxaloacetate. (S)-Malate + NAD+ <=> Oxaloacetate + NADH + H+ (R00342, EC 1.1.1.37). Catalysed by malate dehydrogenase: JL11_04760.

Threonine biosynthesis, aspartate => homoserine => threonine (module M00018, complete in this genome):
1) L-Aspartate <=> 4-Phospho-L-aspartate. ATP + L-Aspartate <=> ADP + 4-Phospho-L-aspartate (R00480, EC 2.7.2.4). Catalysed by aspartate kinase: JL11_02465.
2) 4-Phospho-L-aspartate <=> L-Aspartate 4-semialdehyde. L-Aspartate 4-semialdehyde + Orthophosphate + NADP+ <=> 4-Phospho-L-aspartate + NADPH + H+ (R02291, EC 1.2.1.11). Catalysed by aspartate-semialdehyde dehydrogenase: JL11_02820, JL11_04750.
3) L-Aspartate 4-semialdehyde <=> L-Homoserine. L-Homoserine + NAD+ <=> L-Aspartate 4-semialdehyde + NADH + H+ (R01773, EC 1.1.1.3). Catalysed by homoserine dehydrogenase: JL11_16525. Alternatively: L-Homoserine + NADP+ <=> L-Aspartate 4-semialdehyde + NADPH + H+ (R01775, EC 1.1.1.3). Catalysed by homoserine dehydrogenase: JL11_16525.
4) L-Homoserine <=> O-Phospho-L-homoserine. ATP + L-Homoserine <=> ADP + O-Phospho-L-homoserine (R01771, EC 2.7.1.39). Catalysed by homoserine kinase type II: JL11_16520.
5) O-Phospho-L-homoserine <=> L-Threonine. O-Phospho-L-homoserine + H2O <=> L-Threonine + Orthophosphate (R01466, EC 4.2.3.1). Catalysed by threonine synthase: JL11_16490.

Lycopene biosynthesis, geranylgeranyl-PP => lycopene (module M00097, complete in this genome):
1) Geranylgeranyl diphosphate <=> Prephytoene diphosphate. 2 Geranylgeranyl diphosphate <=> Diphosphate + Prephytoene diphosphate (R02065, EC 2.5.1.32). Catalysed by 15-cis-phytoene synthase: JL11_05900, JL11_13725.
2) Prephytoene diphosphate <=> 15-cis-Phytoene. Prephytoene diphosphate <=> Diphosphate + 15-cis-Phytoene (R04218, EC 2.5.1.32). Catalysed by 15-cis-phytoene synthase: JL11_05900, JL11_13725.
3) 15-cis-Phytoene <=> 15,9'-dicis-Phytofluene. Reaction R09653. No gene is listed for this step.
4) 15,9'-dicis-Phytofluene <=> 9,15,9'-tricis-zeta-Carotene. Reaction R09654. No gene is listed for this step.
5) 9,15,9'-tricis-zeta-Carotene <=> 9,9'-dicis-zeta-Carotene. Reaction R09655. No gene is listed for this step.
6) 9,9'-dicis-zeta-Carotene <=> 7,9,9'-tricis-Neurosporene. Reaction R09656. No gene is listed for this step.
7) 7,9,9'-tricis-Neurosporene <=> 7,9,7',9'-tetracis-Lycopene. Reaction R09658. No gene is listed for this step.
8) 7,9,7',9'-tetracis-Lycopene <=> Lycopene. Reaction R07512. No gene is listed for this step.
9) From the product of step 2: 15-cis-Phytoene <=> all-trans-Phytofluene. 15-cis-Phytoene + Acceptor <=> all-trans-Phytofluene + Reduced acceptor (R09692, EC 1.3.99.28, 1.3.99.29, 1.3.99.31). Catalysed by phytoene desaturase: JL11_05895.
10) all-trans-Phytofluene <=> all-trans-zeta-Carotene. all-trans-Phytofluene + Acceptor <=> all-trans-zeta-Carotene + Reduced acceptor (R04787, EC 1.3.99.28, 1.3.99.29, 1.3.99.31). Catalysed by phytoene desaturase: JL11_05895.
11) all-trans-zeta-Carotene <=> all-trans-Neurosporene. all-trans-zeta-Carotene + Reduced acceptor + Oxygen <=> all-trans-Neurosporene + 2 H2O + Acceptor (R04798, EC 1.3.99.26, 1.3.99.28, 1.3.99.31). Catalysed by phytoene desaturase: JL11_05895.
12) all-trans-Neurosporene <=> Lycopene. all-trans-Neurosporene + Reduced acceptor + Oxygen <=> Lycopene + Acceptor + 2 H2O (R04800, EC 1.3.99.26, 1.3.99.31). Catalysed by phytoene desaturase: JL11_05895.

Leucine biosynthesis, 2-oxoisovalerate => 2-oxoisocaproate (module M00432, complete in this genome):
1) 3-Methyl-2-oxobutanoic acid + Acetyl-CoA <=> alpha-Isopropylmalate. alpha-Isopropylmalate + CoA <=> Acetyl-CoA + 3-Methyl-2-oxobutanoic acid + H2O (R01213, EC 2.3.3.13). Catalysed by 2-isopropylmalate synthase: JL11_06380.
2) alpha-Isopropylmalate <=> (2R,3S)-3-Isopropylmalate. alpha-Isopropylmalate <=> 2-Isopropylmaleate + H2O (R03968, EC 4.2.1.33). Catalysed by 3-isopropylmalate/(R)-2-methylmalate dehydratase large subunit: JL11_06385; 3-isopropylmalate/(R)-2-methylmalate dehydratase small subunit: JL11_06390. Then: (2R,3S)-3-Isopropylmalate <=> 2-Isopropylmaleate + H2O (R04001, EC 4.2.1.33). Catalysed by 3-isopropylmalate/(R)-2-methylmalate dehydratase large subunit: JL11_06385; 3-isopropylmalate/(R)-2-methylmalate dehydratase small subunit: JL11_06390.
3) (2R,3S)-3-Isopropylmalate => 4-Methyl-2-oxopentanoate. (2R,3S)-3-Isopropylmalate + NAD+ <=> (2S)-2-Isopropyl-3-oxosuccinate + NADH + H+ (R04426, EC 1.1.1.85). Catalysed by 3-isopropylmalate dehydrogenase: JL11_06395. Then: 4-Methyl-2-oxopentanoate + CO2 <=> (2S)-2-Isopropyl-3-oxosuccinate (R01652). Non-enzymatic.

Astaxanthin biosynthesis, beta-carotene => astaxanthin (module M01044, complete in this genome):
1) beta-Carotene <=> Echinenone. beta-Carotene + 2 Reduced acceptor + 2 Oxygen <=> Echinenone + 2 Acceptor + 3 H2O (R05345, EC 1.14.99.63). Catalysed by beta-carotene/zeaxanthin 4-ketolase: JL11_05885.
2) Echinenone <=> Canthaxanthin. Echinenone + 2 Reduced acceptor + 2 Oxygen <=> Canthaxanthin + 2 Acceptor + 3 H2O (R07563, EC 1.14.99.63). Catalysed by beta-carotene/zeaxanthin 4-ketolase: JL11_05885.
3) Canthaxanthin <=> Phoenicoxanthin. Canthaxanthin + 2 Reduced ferredoxin + H+ + Oxygen <=> Phoenicoxanthin + 2 Oxidized ferredoxin + H2O (R07568, EC 1.14.15.24). Catalysed by beta-carotene 3-hydroxylase: JL11_05925.
4) Phoenicoxanthin <=> Astaxanthin. Phoenicoxanthin + 2 Reduced ferredoxin + H+ + Oxygen <=> Astaxanthin + 2 Oxidized ferredoxin + H2O (R07572, EC 1.14.15.24). Catalysed by beta-carotene 3-hydroxylase: JL11_05925.

Zeaxanthin biosynthesis, lycopene => beta-carotene => zeaxanthin (module M01045, complete in this genome):
1) Lycopene <=> gamma-Carotene (R05341, EC 5.5.1.19). Catalysed by lycopene beta-cyclase: JL11_05890.
2) gamma-Carotene <=> beta-Carotene (R03824, EC 5.5.1.19). Catalysed by lycopene beta-cyclase: JL11_05890.
3) beta-Carotene <=> beta-Cryptoxanthin. beta-Carotene + 2 Reduced ferredoxin + H+ + Oxygen <=> beta-Cryptoxanthin + 2 Oxidized ferredoxin + H2O (R07558, EC 1.14.15.24). Catalysed by beta-carotene 3-hydroxylase: JL11_05925.
4) beta-Cryptoxanthin <=> Zeaxanthin. beta-Cryptoxanthin + 2 Reduced ferredoxin + H+ + Oxygen <=> Zeaxanthin + 2 Oxidized ferredoxin + H2O (R07559, EC 1.14.15.24). Catalysed by beta-carotene 3-hydroxylase: JL11_05925.

C10-C20 isoprenoid biosynthesis, bacteria (module M00364, complete in this genome):
1) Dimethylallyl diphosphate + Isopentenyl diphosphate <=> Geranyl diphosphate. Dimethylallyl diphosphate + Isopentenyl diphosphate <=> Diphosphate + Geranyl diphosphate (R01658, EC 2.5.1.1). Catalysed by farnesyl diphosphate synthase: JL11_15700; geranylgeranyl diphosphate synthase, type II: JL11_05915.
2) Geranyl diphosphate + Isopentenyl diphosphate <=> trans,trans-Farnesyl diphosphate. Geranyl diphosphate + Isopentenyl diphosphate <=> Diphosphate + trans,trans-Farnesyl diphosphate (R02003, EC 2.5.1.10). Catalysed by farnesyl diphosphate synthase: JL11_15700; geranylgeranyl diphosphate synthase, type II: JL11_05915.
3) trans,trans-Farnesyl diphosphate + Isopentenyl diphosphate <=> Geranylgeranyl diphosphate. trans,trans-Farnesyl diphosphate + Isopentenyl diphosphate <=> Diphosphate + Geranylgeranyl diphosphate (R02061, EC 2.5.1.29). Catalysed by geranylgeranyl diphosphate synthase, type II: JL11_05915.

Cysteine biosynthesis, serine => cysteine (module M00021, complete in this genome):
1) L-Serine <=> O-Acetyl-L-serine. L-Serine + Acetyl-CoA <=> O-Acetyl-L-serine + CoA (R00586, EC 2.3.1.30). Catalysed by serine O-acetyltransferase: JL11_09015.
2) O-Acetyl-L-serine + Hydrogen sulfide <=> L-Cysteine. O-Acetyl-L-serine + Hydrogen sulfide <=> L-Cysteine + Acetate (R00897, EC 2.5.1.47). Catalysed by cysteine synthase: JL11_06105, JL11_15175.

Valine/isoleucine biosynthesis, pyruvate => valine / 2-oxobutanoate => isoleucine (module M00019, partly present):
1) Pyruvate <=> (S)-2-Acetolactate. (S)-2-Acetolactate + CO2 <=> 2 Pyruvate (R00226, EC 2.2.1.6). Catalysed by acetolactate synthase I/II/III large subunit: JL11_06370.
2) (S)-2-Acetolactate <=> 3-Hydroxy-3-methyl-2-oxobutanoic acid (R05071, EC 1.1.1.86). Catalysed by ketol-acid reductoisomerase: JL11_06365, JL11_10560.
3) 3-Hydroxy-3-methyl-2-oxobutanoic acid <=> (R)-2,3-Dihydroxy-3-methylbutanoate. (R)-2,3-Dihydroxy-3-methylbutanoate + NADP+ <=> 3-Hydroxy-3-methyl-2-oxobutanoic acid + NADPH + H+ (R04440, EC 1.1.1.86). Catalysed by ketol-acid reductoisomerase: JL11_06365, JL11_10560.
* Alternative to steps 2-3: (S)-2-Acetolactate => (R)-2,3-Dihydroxy-3-methylbutanoate. (R)-2,3-Dihydroxy-3-methylbutanoate + NADP+ <=> (S)-2-Acetolactate + NADPH + H+ (R04439, EC 1.1.1.86). Catalysed by ketol-acid reductoisomerase: JL11_06365, JL11_10560.
4) (R)-2,3-Dihydroxy-3-methylbutanoate <=> 3-Methyl-2-oxobutanoic acid. (R)-2,3-Dihydroxy-3-methylbutanoate <=> 3-Methyl-2-oxobutanoic acid + H2O (R04441, EC 4.2.1.9). Catalysed by dihydroxy-acid dehydratase: JL11_06360.
5) 3-Methyl-2-oxobutanoic acid <=> L-Valine. L-Valine + 2-Oxoglutarate <=> 3-Methyl-2-oxobutanoic acid + L-Glutamate (R01214, EC 2.6.1.42). Catalysed by branched-chain amino acid aminotransferase: JL11_15885.
6) New starting compound: 2-Oxobutanoate <=> (S)-2-Aceto-2-hydroxybutanoate. Pyruvate + 2-Oxobutanoate <=> (S)-2-Aceto-2-hydroxybutanoate + CO2 (R08648, EC 2.2.1.6). Catalysed by acetolactate synthase I/II/III large subunit: JL11_06370.
7) (S)-2-Aceto-2-hydroxybutanoate <=> (R)-3-Hydroxy-3-methyl-2-oxopentanoate (R05069, EC 1.1.1.86). Catalysed by ketol-acid reductoisomerase: JL11_06365, JL11_10560.
8) (R)-3-Hydroxy-3-methyl-2-oxopentanoate <=> (R)-2,3-Dihydroxy-3-methylpentanoate. (R)-2,3-Dihydroxy-3-methylpentanoate + NADP+ <=> (R)-3-Hydroxy-3-methyl-2-oxopentanoate + NADPH + H+ (R05068, EC 1.1.1.86). Catalysed by ketol-acid reductoisomerase: JL11_06365, JL11_10560.
9) (R)-2,3-Dihydroxy-3-methylpentanoate <=> (S)-3-Methyl-2-oxopentanoic acid. (R)-2,3-Dihydroxy-3-methylpentanoate <=> (S)-3-Methyl-2-oxopentanoic acid + H2O (R05070, EC 4.2.1.9). Catalysed by dihydroxy-acid dehydratase: JL11_06360.
10) (S)-3-Methyl-2-oxopentanoic acid <=> L-Isoleucine. L-Isoleucine + 2-Oxoglutarate <=> (S)-3-Methyl-2-oxopentanoic acid + L-Glutamate (R02199, EC 2.6.1.42). Catalysed by branched-chain amino acid aminotransferase: JL11_15885.

Riboflavin biosynthesis, plants and bacteria, GTP => riboflavin/FMN/FAD (module M00125, partly present):
1) GTP <=> 2,5-Diamino-6-(5-phospho-D-ribosylamino)pyrimidin-4(3H)-one. GTP + 4 H2O <=> Formate + 2,5-Diamino-6-(5-phospho-D-ribosylamino)pyrimidin-4(3H)-one + 2 Orthophosphate (R00425, EC 3.5.4.25). Catalysed by 3,4-dihydroxy 2-butanone 4-phosphate synthase / GTP cyclohydrolase II: JL11_12690.
2) 2,5-Diamino-6-(5-phospho-D-ribosylamino)pyrimidin-4(3H)-one <=> 5-Amino-6-(5'-phosphoribosylamino)uracil. 2,5-Diamino-6-(5-phospho-D-ribosylamino)pyrimidin-4(3H)-one + H2O <=> 5-Amino-6-(5'-phosphoribosylamino)uracil + Ammonia (R03459, EC 3.5.4.26). Catalysed by diaminohydroxyphosphoribosylaminopyrimidine deaminase / 5-amino-6-(5-phosphoribosylamino)uracil reductase: JL11_12700, JL11_17005.
3) 5-Amino-6-(5'-phosphoribosylamino)uracil <=> 5-Amino-6-(5'-phospho-D-ribitylamino)uracil. 5-Amino-6-(5'-phospho-D-ribitylamino)uracil + NADP+ <=> 5-Amino-6-(5'-phosphoribosylamino)uracil + NADPH + H+ (R03458, EC 1.1.1.193). Catalysed by diaminohydroxyphosphoribosylaminopyrimidine deaminase / 5-amino-6-(5-phosphoribosylamino)uracil reductase: JL11_12700, JL11_17005.
4) 5-Amino-6-(5'-phospho-D-ribitylamino)uracil <=> 5-Amino-6-(1-D-ribitylamino)uracil. Reaction R07280. No gene is listed for this step.
5) New starting compound: D-Ribulose 5-phosphate <=> L-3,4-Dihydroxybutan-2-one 4-phosphate. D-Ribulose 5-phosphate <=> L-3,4-Dihydroxybutan-2-one 4-phosphate + Formate (R07281, EC 4.1.99.12). Catalysed by 3,4-dihydroxy 2-butanone 4-phosphate synthase / GTP cyclohydrolase II: JL11_12690.
6) 5-Amino-6-(1-D-ribitylamino)uracil + L-3,4-Dihydroxybutan-2-one 4-phosphate <=> 6,7-Dimethyl-8-(D-ribityl)lumazine. 5-Amino-6-(1-D-ribitylamino)uracil + L-3,4-Dihydroxybutan-2-one 4-phosphate <=> 6,7-Dimethyl-8-(D-ribityl)lumazine + 2 H2O + Orthophosphate (R04457, EC 2.5.1.78). Catalysed by 6,7-dimethyl-8-ribityllumazine synthase: JL11_12685.
7) 6,7-Dimethyl-8-(D-ribityl)lumazine <=> Riboflavin. 2 6,7-Dimethyl-8-(D-ribityl)lumazine <=> Riboflavin + 5-Amino-6-(1-D-ribitylamino)uracil (R00066, EC 2.5.1.9). Catalysed by riboflavin synthase: JL11_12695.
8) Riboflavin <=> FMN. ATP + Riboflavin <=> ADP + FMN (R00549, EC 2.7.1.26). Catalysed by riboflavin kinase / FMN adenylyltransferase: JL11_06770.
9) FMN <=> FAD. ATP + FMN <=> Diphosphate + FAD (R00161, EC 2.7.7.2). Catalysed by riboflavin kinase / FMN adenylyltransferase: JL11_06770.

Heme biosynthesis, plants and bacteria, glutamate => heme (module M00121, partly present):
1) L-Glutamate <=> L-Glutamyl-tRNA(Glu). tRNA(Glu) + L-Glutamate + ATP <=> L-Glutamyl-tRNA(Glu) + Diphosphate + AMP (R05578, EC 6.1.1.17). Catalysed by glutamyl-tRNA synthetase: JL11_10155, JL11_14145.
2) L-Glutamyl-tRNA(Glu) <=> (S)-4-Amino-5-oxopentanoate. Reaction R04109. No gene is listed for this step.
3) (S)-4-Amino-5-oxopentanoate <=> 5-Aminolevulinate. Reaction R02272. No gene is listed for this step.
4) 5-Aminolevulinate <=> Porphobilinogen. 2 5-Aminolevulinate <=> Porphobilinogen + 2 H2O (R00036, EC 4.2.1.24). Catalysed by porphobilinogen synthase: JL11_10230.
5) Porphobilinogen <=> Hydroxymethylbilane. 4 Porphobilinogen + H2O <=> Hydroxymethylbilane + 4 Ammonia (R00084, EC 2.5.1.61). Catalysed by hydroxymethylbilane synthase: JL11_16895.
6) Hydroxymethylbilane <=> Uroporphyrinogen III. Hydroxymethylbilane <=> Uroporphyrinogen III + H2O (R03165, EC 4.2.1.75). Catalysed by uroporphyrinogen-III synthase: JL11_16900.
7) Uroporphyrinogen III <=> Coproporphyrinogen III. Uroporphyrinogen III <=> Coproporphyrinogen III + 4 CO2 (R03197, EC 4.1.1.37). Catalysed by uroporphyrinogen decarboxylase: JL11_03350.
8) Coproporphyrinogen III <=> Protoporphyrinogen IX. Coproporphyrinogen III + Oxygen <=> Protoporphyrinogen IX + 2 CO2 + 2 H2O (R03220, EC 1.3.3.3). Catalysed by coproporphyrinogen III oxidase: JL11_14185. Alternatively: Coproporphyrinogen III + 2 S-Adenosyl-L-methionine <=> Protoporphyrinogen IX + 2 CO2 + 2 L-Methionine + 2 5'-Deoxyadenosine (R06895, EC 1.3.98.3). Catalysed by oxygen-independent coproporphyrinogen III oxidase: JL11_14650.
9) Protoporphyrinogen IX => Protoporphyrin. Protoporphyrinogen IX + 3 Acceptor <=> Protoporphyrin + 3 Reduced acceptor (R12605, EC 1.3.99.-). Catalysed by protoporphyrinogen IX oxidase: JL11_03360.
10) Protoporphyrin <=> Heme. Protoporphyrin + Fe2+ <=> Heme + 2 H+ (R00310, EC 4.98.1.1). Catalysed by protoporphyrin/coproporphyrin ferrochelatase: JL11_03355.

Lysine biosynthesis, DAP aminotransferase pathway, aspartate => lysine (module M00527, partly present):
1) L-Aspartate <=> 4-Phospho-L-aspartate. Reaction R00480 (JL11_02465), as in step 1 of module M00018.
2) 4-Phospho-L-aspartate <=> L-Aspartate 4-semialdehyde. Reaction R02291 (JL11_02820, JL11_04750), as in step 2 of module M00018.
3) L-Aspartate 4-semialdehyde <=> (2S,4S)-4-Hydroxy-2,3,4,5-tetrahydrodipicolinate. L-Aspartate 4-semialdehyde + Pyruvate <=> (2S,4S)-4-Hydroxy-2,3,4,5-tetrahydrodipicolinate + H2O (R10147, EC 4.3.3.7). Catalysed by 4-hydroxy-tetrahydrodipicolinate synthase: JL11_11135.
4) (2S,4S)-4-Hydroxy-2,3,4,5-tetrahydrodipicolinate <=> 2,3,4,5-Tetrahydrodipicolinate. 2,3,4,5-Tetrahydrodipicolinate + NAD+ + H2O <=> (2S,4S)-4-Hydroxy-2,3,4,5-tetrahydrodipicolinate + NADH + H+ (R04198, EC 1.17.1.8). Catalysed by 4-hydroxy-tetrahydrodipicolinate reductase: JL11_02805. Alternatively: 2,3,4,5-Tetrahydrodipicolinate + NADP+ + H2O <=> (2S,4S)-4-Hydroxy-2,3,4,5-tetrahydrodipicolinate + NADPH + H+ (R04199, EC 1.17.1.8). Catalysed by 4-hydroxy-tetrahydrodipicolinate reductase: JL11_02805.
5) 2,3,4,5-Tetrahydrodipicolinate <=> LL-2,6-Diaminoheptanedioate. Reaction R07613. No gene is listed for this step.
6) LL-2,6-Diaminoheptanedioate <=> meso-2,6-Diaminoheptanedioate (R02735, EC 5.1.1.7). Catalysed by diaminopimelate epimerase: JL11_03500.
